Citric Acid Cycle in an organism or community that the file does not name
Subsystem of iECSF_1327 (pascalaldo/bigg_models_data), a genome-scale metabolic model of an organism or community that the file does not name. It holds 14 reactions and 21 genes.

1. fumarate reductase, EC 1.3.99.1
   2-Demethylmenaquinol 8 + Fumarate -> 2-Demethylmenaquinone 8 + Succinate  (cytosol)
   Genes: ECSF_4041 and ECSF_4042 and ECSF_4043 and ECSF_4044

2. succinyl-CoA synthetase (ADP-forming), EC 6.2.1.5
   Succinate + ATP + CoA <-> ADP + Succinyl-CoA + Phosphate  (cytosol)
   Genes: ECSF_0660 and ECSF_0661

3. fumarase, EC 4.2.1.2
   H2O + Fumarate <-> L-Malate  (cytosol)
   Genes: ECSF_1473 or ECSF_1472

4. malate dehydrogenase, EC 1.1.1.299, 1.1.1.37
   L-Malate + NAD+ <-> NADH + Oxaloacetate + H+  (cytosol)
   Genes: ECSF_3060

5. citrate synthase, EC 2.3.3.1, 2.3.3.16, 2.3.3.3
   H2O + Oxaloacetate + Acetyl-CoA -> Citrate + H+ + CoA  (cytosol)
   Genes: ECSF_0653

6. aconitase (half-reaction A, Citrate hydro-lyase), EC 4.2.1.3
   Citrate <-> H2O + cis-Aconitate  (cytosol)
   Genes: ECSF_0131 or ECSF_1258

7. aconitase (half-reaction B, Isocitrate hydro-lyase), EC 4.2.1.3
   H2O + cis-Aconitate <-> Isocitrate  (cytosol)
   Genes: ECSF_0131 or ECSF_1258

8. isocitrate dehydrogenase (NADP), EC 1.1.1.42
   NADP+ + Isocitrate <-> 2-Oxoglutarate + CO2 + NADPH  (cytosol)
   Genes: ECSF_1036

9. 2-Oxogluterate dehydrogenase, EC 1.2.1.52, 1.2.4.2, 1.8.1.4
   2-Oxoglutarate + CoA + NAD+ -> NADH + CO2 + Succinyl-CoA  (cytosol)
   Genes: ECSF_0129 and ECSF_0658 and ECSF_0659

10. Citrate lyase, EC 4.1.3.6
   Citrate -> Acetate + Oxaloacetate  (cytosol)
   Genes: (ECSF_0555 and ECSF_0556 and ECSF_0557) and ECSF_0554

11. malate oxidase, EC 1.1.5.4
   O2 + L-Malate <-> Hydrogen peroxide + Oxaloacetate  (cytosol)

12. Malate dehydrogenase (ubiquinone 8 as acceptor)
   Ubiquinone-8 + L-Malate -> Oxaloacetate + Ubiquinol-8  (cytosol)
   Genes: ECSF_2092

13. Malate dehydrogenase (menaquinone 8 as acceptor)
   Menaquinone 8 + L-Malate -> Oxaloacetate + Menaquinol 8  (cytosol)
   Genes: ECSF_2092

14. fumarate reductase
   Fumarate + Menaquinol 8 -> Succinate + Menaquinone 8  (cytosol)
   Genes: ECSF_4041 and ECSF_4042 and ECSF_4043 and ECSF_4044

Genes: ECSF_0131, ECSF_1258, ECSF_0129, ECSF_0658, ECSF_0659, ECSF_0555, ECSF_0556, ECSF_0557, ECSF_0554, ECSF_0653, ECSF_4041, ECSF_4042, ECSF_4043, ECSF_4044, ECSF_1473, ECSF_1472, ECSF_1036, ECSF_3060, ECSF_2092, ECSF_0660, ECSF_0661